visualisation_model (marco-corrao/metabolic_modelling): Alternate Carbon Metabolism
Organism: Escherichia coli str. K-12 substr. MG1655
7 reactions and 10 genes.

- ATP + D-Ribose => ADP + H+ + Alpha-D-Ribose 5-phosphate in the cytosol. Ribokinase (EC 2.7.1.15), encoded by rbsK [b3752].
- D-Xylose <=> D-Xylulose in the cytosol. Xylose isomerase (EC 5.3.1.5), encoded by xylA [b3565].
- ATP + D-Xylulose => ADP + H+ + D-Xylulose 5-phosphate in the cytosol. Xylulokinase (EC 2.7.1.17), encoded by araB [b0063] or xylB [b3564].
- ATP + D-Gluconate => 6-Phospho-D-gluconate + ADP + H+ in the cytosol. Gluconokinase (EC 2.7.1.12), encoded by gntK [b3437] or idnK [b4268].
- ATP + Glycerol => ADP + Glycerol 3-phosphate + H+ in the cytosol. Glycerol kinase (EC 2.7.1.30), encoded by glpK [b3926].
- Glycerol 3-phosphate + H2O => Glycerol + Phosphate in the cytosol. Glycerol-3-phosphatase (EC 3.1.3.2, 3.1.3.21), encoded by ybiV [b0822] or umpH [b0675].
- Glycerol 3-phosphate + NADP+ <=> Dihydroxyacetone phosphate + H+ + NADPH in the cytosol. Glycerol-3-phosphate dehydrogenase (NADP) (EC 1.1.1.94), encoded by gpsA [b3608].

Genes: araB, xylB, rbsK, glpK, xylA, ybiV, umpH, gpsA, gntK, idnK